GCF_000203855.3_ASM20385v3_genomic (zimmmermann-kogadeeva-group/GEMsembler): sucrose degradation I (sucrose phosphotransferase)
Organism: an organism or community that the file does not name
3 reactions and 1 gene.

1. ATP:D-fructose 6-phosphotransferase (rxn00547_c0), EC 2.7.1.4
   ATP + D-Fructose → H+ + ADP + D-fructose-6-phosphate  (cytosol)
   Genes: NC_004567.2_165342_164488

2. ATP:D-fructose 6-phosphotransferase (rxn15081_c0), EC 2.7.1.4
   ATP + D-Fructose → H+ + ADP + 6-O-phosphonato-beta-D-fructofuranose  (cytosol)
   Genes: NC_004567.2_165342_164488

3. ATP:D-fructose 6-phosphotransferase (rxn15435_c0), EC 2.7.1.4
   ATP + FRUCTOSE → H+ + ADP + 6-O-phosphonato-beta-D-fructofuranose  (cytosol)
   Genes: NC_004567.2_165342_164488